One subsystem of 28189.7 (emmamglass/Bacterial_Pathogens_GENRE_Database), a genome-scale metabolic model of Capnocytophaga cynodegmi: 14 reactions and 8 genes.
The model file names no subsystems; reactions are grouped by the subsystem or pathway that their identifiers have in BiGG, VMH, KEGG or MetaCyc, so a group may be only a fragment of its pathway.
Gene identifiers with a prefix, such as ccyn:CGC48_03225, appear to be sequence matches in KEGG and can belong to other species.

1. Gtp 8,9-Hydrolase, EC 3.5.4.16
   H2O + GTP => Formamidopyrimidine nucleoside triphosphate + H+  (cytosol)
   Genes: ccyn:CGC48_03225 or gsa:FOC50_08435

2. Formamidopyrimidine Nucleoside Triphosphate Amidohydrolase, EC 3.5.4.16
   H2O + Formamidopyrimidine nucleoside triphosphate <=> 2,5-Diaminopyrimidine nucleoside triphosphate + Formate + H+  (cytosol)
   Genes: ccyn:CGC48_03225 or gsa:FOC50_08435

3. 2,5-Diaminopyrimidine Nucleoside Triphosphate Mutase, EC 3.5.4.16
   2,5-Diaminopyrimidine nucleoside triphosphate <=> 2,5-Diamino-6-(5'-triphosphoryl-3',4'-trihydroxy-2'-oxopentyl)- amino-4-oxopyrimidine  (cytosol)
   Genes: ccyn:CGC48_03225 or gsa:FOC50_08435

4. 2-Amino-4-Hydroxy-6-(Erythro-1,2,3-Trihydroxypropyl) Dihydropteridine Triphosphate Hydrolase, EC 3.5.4.16
   2,5-Diamino-6-(5'-triphosphoryl-3',4'-trihydroxy-2'-oxopentyl)- amino-4-oxopyrimidine => H2O + 7,8-Dihydroneopterin 3'-triphosphate  (cytosol)
   Genes: ccyn:CGC48_03225 or gsa:FOC50_08435

5. 2-Amino-4-Hydroxy-6-(Erythro-1,2,3-Trihydroxypropyl) Dihydropteridine Triphosphate Phosphohydrolase (Alkaline Optimum), EC 3.1.3.1
   7,8-Dihydroneopterin 3'-triphosphate + 3 H2O => 3 Phosphate + 2 H+ + Dihydroneopterin  (cytosol)
   Genes: ccyn:CGC48_05655

6. Dihydroneopterin Aldolase, EC 4.1.2.25
   Dihydroneopterin <=> Glycolaldehyde + 6-hydroxymethyl dihydropterin  (cytosol)
   Genes: ccyn:CGC48_05490

7. 2-Amino-4-hydroxy-6-hydroxymethyl-7,8-dihydropteridine:4-, EC 2.5.1.15
   ABEE + 6-hydroxymethyl dihydropterin <=> H2O + Dihydropteroate  (cytosol)
   Genes: ccyn:CGC48_10085

8. 7,8-dihydrofolate synthetase, EC 6.3.2.12, 6.3.2.17
   ATP + L-Glutamate + Dihydropteroate => ADP + Phosphate + H+ + Dihydrofolate  (cytosol)
   Genes: ccyn:CGC48_10700

9. 2-Amino-4-Hydroxy-6-(Erythro-1,2,3-Trihydroxypropyl) Dihydropteridine Triphosphate Lyase, EC 4.2.3.12
   7,8-Dihydroneopterin 3'-triphosphate <=> 6-Pyruvoyltetrahydropterin + Triphosphate  (cytosol)
   Genes: ccyn:CGC48_06405

10. 7,8-Dihydroneopterin 3'-Triphosphate Acetaldehyde-Lyase (6-Carboxy-5,6,7,8-Tetrahydropterin And Triphosphate-Forming), EC 4.1.2.50
   H2O + 7,8-Dihydroneopterin 3'-triphosphate <=> 2-amino-4-oxo-3,4,5,6,7,8-hexahydropteridine-6-carboxylate + Acetaldehyde + H+ + Triphosphate  (cytosol)
   Genes: ccyn:CGC48_06405

11. (2-amino-4-hydroxy-7,8-dihydropteridin-6-yl)methyl-diphosphate:4-aminobenzoate 2-amino-4-hydroxydihydropteridine-6-methenyltransferase, EC 2.5.1.15
   ABEE + 2-Amino-4-hydroxy-6-hydroxymethyl-7-8-dihydropteridinediphosphate => Dihydropteroate + PPi  (cytosol)
   Genes: ccyn:CGC48_10085

12. Aminodeoxychorismate Synthase, EC 2.6.1.85
   L-Glutamine + Chorismate <=> ADC + L-Glutamate  (cytosol)
   Genes: ccyn:CGC48_08675

13. Folylpolyglutamate synthase, EC 6.3.2.17
   ATP + L-Glutamate + Tetrahydrofolate <=> THF-L-glutamate + ADP + Phosphate + H+  (cytosol)
   Genes: ccyn:CGC48_10700

14. Tetrahydrofolyl-[Glu](n):L-glutamate gamma-ligase (ADP-forming), EC 6.3.2.17
   ATP + L-Glutamate <=> ADP + Phosphate + THF-L-glutamate  (cytosol)
   Genes: ccyn:CGC48_10700

Subsystem: Folate biosynthesis